Cardiolipin Biosynthesis CL(i-13:0/i-18:0/i-13:0/i-12:0) (SMP0058981, PW059917)

Organism: Homo sapiens
Category: Disease

Description
Cardiolipin (CL) is an important component of the inner mitochondrial membrane where it constitutes about 20% of the total lipid composition. It is essential for the optimal function of numerous enzymes that are involved in mitochondrial energy metabolism. (Wikipedia) Cardiolipin biosynthesis occurs mainly in the mitochondria, but there also exists an alternative synthesis route for CDP-diacylglycerol that takes place in the endoplasmic reticulum. This second route may supplement this pathway. All membrane-localized enzymes are coloured dark green in the image. First, dihydroxyacetone phosphate (or glycerone phosphate) from glycolysis is used by the cytosolic enzyme glycerol-3-phosphate dehydrogenase [NAD(+)] to synthesize sn-glycerol 3-phosphate. Second, the mitochondrial outer membrane enzyme glycerol-3-phosphate acyltransferase esterifies an acyl-group to the sn-1 position of sn-glycerol 3-phosphate to form 1-acyl-sn-glycerol 3-phosphate (lysophosphatidic acid or LPA). Third, the enzyme 1-acyl-sn-glycerol-3-phosphate acyltransferase converts LPA into phosphatidic acid (PA or 1,2-diacyl-sn-glycerol 3-phosphate) by esterifying an acyl-group to the sn-2 position of the glycerol backbone. PA is then transferred to the inner mitochondrial membrane to continue cardiolipin synthesis. Fourth, magnesium-dependent phosphatidate cytidylyltransferase catalyzes the conversion of PA into CDP-diacylglycerol. Fifth, CDP-diacylglycerol--glycerol-3-phosphate 3-phosphatidyltransferase synthesizes phosphatidylglycerophosphate (PGP). Sixth, phosphatidylglycerophosphatase and protein-tyrosine phosphatase dephosphorylates PGP to form phosphatidylglycerol (PG). Last, cardiolipin synthase catalyzes the synthesis of cardiolipin by transferring a phosphatidyl group from a second CDP-diacylglycerol to PG. It requires a divalent metal cation cofactor. Newly synthesized cardiolipins undergo remodeling, a process carried out by the enzyme tafazzin. A mutated tafazzin gene disrupts this post-synthetic remodeling and causes Barth syndrome (BTHS), an X-linked human disease (PMID: 16973164). BTHS patients seem to lack acyl specificity and consequently, many potential cardiolipin species can exist (PMID: 16226238).

Reactions
1. NADH + Dihydroxyacetone phosphate + Hydrogen Ion => NAD + Glycerol 3-phosphate; catalyst: Glycerol-3-phosphate dehydrogenase [NAD(+)], cytoplasmic (GPD1)
2. Isotridecanoyl-CoA + Glycerol 3-phosphate => Coenzyme A + LPA(i-13:0/0:0); catalyst: Glycerol-3-phosphate acyltransferase 1, mitochondrial (GPAM)
3. LPA(i-13:0/0:0) + Isooctadecanoyl-CoA => Coenzyme A + PA(i-13:0/i-18:0); catalyst: 1-acyl-sn-glycerol-3-phosphate acyltransferase epsilon (AGPAT5)
4. Cytidine triphosphate + PA(i-13:0/i-18:0) => CDP-DG(i-13:0/i-18:0) + Pyrophosphate; catalyst: Phosphatidate cytidylyltransferase 2 (CDS2); EC 2.7.7.41
5. CDP-DG(i-13:0/i-18:0) + Glycerol 3-phosphate => Cytidine monophosphate + PGP(i-13:0/i-18:0); catalyst: CDP-diacylglycerol--glycerol-3-phosphate 3-phosphatidyltransferase, mitochondrial (PGS1); EC 2.7.8.5
6. PGP(i-13:0/i-18:0) + Water => PG(i-13:0/i-18:0) + Phosphate; catalyst: Phosphatidylglycerophosphatase and protein-tyrosine phosphatase 1 (PTPMT1)
7. PG(i-13:0/i-18:0) + CDP-DG(i-13:0/i-12:0) => Cytidine monophosphate + CL(i-13:0/i-18:0/i-13:0/i-12:0); catalyst: Cardiolipin synthase (CRLS1)

Linked pathways
Glycolysis via Dihydroxyacetone phosphate

Proteins
Phosphatidate cytidylyltransferase 2 (CDS2, O95674); Cardiolipin synthase (CRLS1, Q9UJA2); CDP-diacylglycerol--glycerol-3-phosphate 3-phosphatidyltransferase, mitochondrial (PGS1, Q32NB8); Glycerol-3-phosphate acyltransferase 1, mitochondrial (GPAM, Q9HCL2); Glycerol-3-phosphate dehydrogenase [NAD(+)], cytoplasmic (GPD1, P21695); Phosphatidylglycerophosphatase and protein-tyrosine phosphatase 1 (PTPMT1, Q8WUK0); 1-acyl-sn-glycerol-3-phosphate acyltransferase epsilon (AGPAT5, Q9NUQ2)

Metabolites
CDP-DG(i-13:0/i-12:0); CDP-DG(i-13:0/i-18:0); CL(i-13:0/i-18:0/i-13:0/i-12:0); Coenzyme A; Cytidine monophosphate; Cytidine triphosphate; Dihydroxyacetone phosphate; Glycerol 3-phosphate; Hydrogen Ion; Isooctadecanoyl-CoA; Isotridecanoyl-CoA; LPA(i-13:0/0:0); NAD; NADH; PA(i-13:0/i-18:0); PG(i-13:0/i-18:0); PGP(i-13:0/i-18:0); Phosphate; Pyrophosphate; Water

References
PMID 16678169, PMID 21173190, PMID 22409430, PMID 18238778, PMID 16460752, PMID 24549054, PMID 7772607, PMID 14702039, PMID 17974005